Valine, leucine, and isoleucine metabolism in an organism or community that the file does not name
Subsystem of conversion (BioSystemsUM/merlinv4_paper), a genome-scale metabolic model of an organism or community that the file does not name. It holds 12 reactions and 7 genes.
The model file names no subsystems; reactions are grouped by the subsystem or pathway that their identifiers have in BiGG, VMH, KEGG or MetaCyc, so a group may be only a fragment of its pathway.

- L-Isoleucine_C6H13NO2 + 2-Oxoglutarate_C5H4O5 ⇌ (S)-3-Methyl-2-oxopentanoate_C6H9O3 + L-Glutamate_C5H8NO4 in the 4. L-Isoleucine+2-Oxoglutarate<=>(S)-3-Methyl-2-oxopentanoate+L-Glutamate (EC 2.6.1.42), encoded by SYNPCC7942_RS05285.
- L-Leucine_C6H13NO2 + 2-Oxoglutarate_C5H4O5 ⇌ 4-Methyl-2-oxopentanoate_C6H9O3 + L-Glutamate_C5H8NO4 in the 4. L-Leucine+2-Oxoglutarate<=>L-Glutamate+4-Methyl-2-oxopentanoate (EC 2.6.1.6, 2.6.1.42, 2.6.1.67), encoded by SYNPCC7942_RS05285.
- L-Valine_C5H11NO2 + 2-Oxoglutarate_C5H4O5 ⇌ L-Glutamate_C5H8NO4 + 3-Methyl-2-oxobutanoate_C5H7O3 in the 4. L-Valine+2-Oxoglutarate<=>3-Methyl-2-oxobutanoate+L-Glutamate (EC 2.6.1.6, 2.6.1.42), encoded by SYNPCC7942_RS05285.
- H2O H2O_H2O + Acetyl-CoA_C23H34N7O17P3S + 3-Methyl-2-oxobutanoate_C5H7O3 → 3-Carboxy-3-hydroxy-4-methylpentanoate_C7H10O5 + Coenzyme A_C21H32N7O16P3S + H+_H in the 4. 3-Methyl-2-oxobutanoate+H2OH2O+Acetyl-CoA=>H++CoenzymeA+3-Carboxy-3-hydroxy-4-methylpentanoate (EC 2.3.3.13), encoded by SYNPCC7942_RS02185.
- 3-Carboxy-3-hydroxy-4-methylpentanoate_C7H10O5 → H2O H2O_H2O + 2-Isopropylmaleate_C7H8O4 in the 4. 2-Isopropylmaleate+H2OH2O=>3-Carboxy-3-hydroxy-4-methylpentanoate (EC 4.2.1.33), encoded by SYNPCC7942_RS09625.
- H2O H2O_H2O + 2-Isopropylmaleate_C7H8O4 → 3-Carboxy-2-hydroxy-4-methylpentanoate_C7H10O5 in the 4. 3-Carboxy-2-hydroxy-4-methylpentanoate=>2-Isopropylmaleate+H2OH2O (EC 4.2.1.33), encoded by SYNPCC7942_RS09625.
- Nicotinamide adenine dinucleotide_C21H26N7O14P2 + 3-Carboxy-2-hydroxy-4-methylpentanoate_C7H10O5 → Nicotinamide adenine dinucleotide - reduced_C21H27N7O14P2 + H+_H + 3-Carboxy-4-methyl-2-oxopentanoate_C7H8O5 in the 4. Nicotinamideadeninedinucleotide+3-Carboxy-2-hydroxy-4-methylpentanoate=>3-Carboxy-4-methyl-2-oxopentanoate+H++Nicotinamideadeninedinucleotide-reduced (EC 1.1.1.85), encoded by SYNPCC7942_RS07690.
- H+_H + 3-Carboxy-4-methyl-2-oxopentanoate_C7H8O5 → CO2 CO2_CO2 + 4-Methyl-2-oxopentanoate_C6H9O3 in the 4. 3-Carboxy-4-methyl-2-oxopentanoate+H+=>4-Methyl-2-oxopentanoate+CO2CO2 (EC 1.1.1.85), no gene assigned.
- Nicotinamide adenine dinucleotide phosphate - reduced_C21H26N7O17P3 + (S)-2-Acetolactate_C5H7O4 + H+_H → (R)-2,3-Dihydroxy-3-methylbutanoate_C5H9O4 + Nicotinamide adenine dinucleotide phosphate_C21H25N7O17P3 in the 4. Nicotinamideadeninedinucleotidephosphate+(R)-2,3-Dihydroxy-3-methylbutanoate=>(S)-2-Acetolactate+H++Nicotinamideadeninedinucleotidephosphate-reduced (EC 1.1.1.383, 1.1.1.86), encoded by SYNPCC7942_RS07915.
- (R)-2,3-Dihydroxy-3-methylbutanoate_C5H9O4 → H2O H2O_H2O + 3-Methyl-2-oxobutanoate_C5H7O3 in the 4. (R)-2,3-Dihydroxy-3-methylbutanoate=>3-Methyl-2-oxobutanoate+H2OH2O (EC 4.2.1.9), encoded by SYNPCC7942_RS03210.
- L-Alanine_C3H7NO2 + 3-Methyl-2-oxobutanoate_C5H7O3 → L-Valine_C5H11NO2 + Pyruvate_C3H3O3 in the 4. L-Alanine+3-Methyl-2-oxobutanoate=>Pyruvate+L-Valine (EC 2.6.1.66), encoded by SYNPCC7942_RS11475.
- (R)-2,3-Dihydroxy-3-methylpentanoate_C6H11O4 → H2O H2O_H2O + (S)-3-Methyl-2-oxopentanoate_C6H9O3 in the 4. (R)-2,3-Dihydroxy-3-methylpentanoate=>(S)-3-Methyl-2-oxopentanoate+H2OH2O (EC 4.2.1.9), encoded by SYNPCC7942_RS03210.

Genes: SYNPCC7942_RS02185, SYNPCC7942_RS07915, SYNPCC7942_RS07690, SYNPCC7942_RS09625, SYNPCC7942_RS05285, SYNPCC7942_RS03210, SYNPCC7942_RS11475